1150773.3 (emmamglass/PATHGENN): Phenylalanine, tyrosine and tryptophan biosynthesis
Organism: Streptococcus pyogenes JRS4
14 reactions and 18 genes.
The model file names no subsystems; reactions are grouped by the subsystem or pathway that their identifiers have in BiGG, VMH, KEGG or MetaCyc, so a group may be only a fragment of its pathway.
Gene identifiers with a prefix, such as ipo:Ilyop_1568, appear to be sequence matches in KEGG and can belong to other species.

- Pretyrosine + H+ -> CO2 + L-Phenylalanine + H2O in the cytosol. L-Arogenate hydro-lyase (decarboxylating) (EC 4.2.1.51, 4.2.1.91), encoded by ipo:Ilyop_1568 or vsa:VSAL_I1534 or pge:LG71_10090 or amim:MIM_c06300 or mpri:MP3633_1170.
- Shikimate + NADP <-> 3-Dehydroshikimate + NADPH + H+ in the cytosol. Shikimate 5-Dehydrogenase (EC 1.1.1.25, 1.1.1.282), encoded by spa:M6_Spy0475 or spm:spyM18_1592.
- 5-Dehydroquinate <-> H2O + 3-Dehydroshikimate in the cytosol. 3-DEHYDROQUINATE-DEHYDRATASE-RXN (EC 4.2.1.10), encoded by spy:SPy_0809.
- H2O + Phosphoenolpyruvate + D-Erythrose4-phosphate -> DAHP + Phosphate in the cytosol. Dahpsyn-Rxn.N (EC 2.5.1.54, 4.1.2.15), encoded by spy:SPy_1576.
- DAHP -> Phosphate + 5-Dehydroquinate in the cytosol. 3-Dehydroquinate-Synthase-Rxn.D (EC 4.2.3.4), encoded by spa:M6_Spy1316.
- ATP + Shikimate <-> ADP + H+ + 3-phosphoshikimate in the cytosol. ATP:shikimate 3-phosphotransferase (EC 2.7.1.71), encoded by spg:SpyM3_1026.
- Phosphoenolpyruvate + 3-phosphoshikimate -> 5-O--1-Carboxyvinyl-3-phosphoshikimate + Phosphate in the cytosol. 3-Phosphoshikimate 1-Carboxyvinyltransferase (EC 2.5.1.19), encoded by spj:MGAS2096_Spy1163.
- 5-O--1-Carboxyvinyl-3-phosphoshikimate -> Phosphate + Chorismate in the cytosol. Chorismate Synthase (EC 4.2.3.5), encoded by spm:spyM18_0872.
- Chorismate -> Prephenate in the cytosol. Chorismate Mutase (EC 5.4.99.5), encoded by spa:M6_Spy0569.
- Prephenate + H+ -> Phenylpyruvate + H2O + CO2 in the cytosol. Prephenate Dehydratase (EC 4.2.1.51, 4.2.1.91), encoded by ipo:Ilyop_1568 or vsa:VSAL_I1534 or pge:LG71_10090 or amim:MIM_c06300 or mpri:MP3633_1170.
- Oxaloacetate + Pretyrosine <-> L-Aspartate + Prephenate in the cytosol. L-arogenate:2-oxoglutarate aminotransferase (EC 2.6.1.57, 2.6.1.78), encoded by mdv:C5Q96_00430.
- L-Glutamine + Chorismate -> Pyruvate + L-Glutamate + H+ + Anthranilate in the cytosol. ANS (EC 4.1.3.27), encoded by spy:SPy_1991 or sen:SACE_5354.
- Anthranilate + PRPP -> N-5-phosphoribosyl-anthranilate + PPi + H+ in the cytosol. ANPRT (EC 2.4.2.18), encoded by daa:AKL17_1428.
- NH3 + Chorismate -> H2O + Pyruvate + H+ + Anthranilate in the cytosol. Chorismate Pyruvate-Lyase (Amino-Accepting; Anthranilate-Forming) (EC 4.1.3.27), encoded by spy:SPy_1991 or sen:SACE_5354.

Genes: ipo:Ilyop_1568, vsa:VSAL_I1534, pge:LG71_10090, amim:MIM_c06300, mpri:MP3633_1170, spj:MGAS2096_Spy1163, spa:M6_Spy0569, spa:M6_Spy0475, spm:spyM18_1592, spm:spyM18_0872, spy:SPy_0809, spy:SPy_1576, daa:AKL17_1428, spy:SPy_1991, sen:SACE_5354, spg:SpyM3_1026, spa:M6_Spy1316, mdv:C5Q96_00430